Pathway: Metabolic pathways - Pradoshia sp. D12 (part 7 of 7)
KEGG pathway prd01100
Organism: Pradoshia sp. D12 (Prokaryotes > Bacteria > Bacilli > Pradoshia)
Genes are placed on KEGG's reference pathway by orthology. The organism may not use every step.

Further reactions
Lactosylceramide <=> Glucosylceramide. Lactosylceramide + H2O <=> Glucosylceramide + D-Galactose (R03355, EC 3.2.1.23). Catalysed by beta-galactosidase: F7984_09895.
Lactosylceramide sulfate <=> Gangliotriaosylceramide-II3 sulfate. Gangliotriaosylceramide-II3 sulfate + H2O <=> Lactosylceramide sulfate + N-Acetyl-D-galactosamine (R12963, EC 3.2.1.52). Catalysed by hexosaminidase: F7984_09600, F7984_10445.
Cys-Gly <=> Glycine + L-Cysteine. Cys-Gly + H2O <=> L-Cysteine + Glycine (R00899, EC 3.4.11.1). Catalysed by leucyl aminopeptidase: F7984_12320, F7984_16295.
R-S-Cysteinylglycine <=> S-Substituted L-cysteine. R-S-Cysteinylglycine + H2O <=> S-Substituted L-cysteine + Glycine (R04951, EC 3.4.11.1). Catalysed by leucyl aminopeptidase: F7984_12320, F7984_16295.
Glutathione disulfide <=> Glutathione. Hydrogen peroxide + 2 Glutathione <=> Glutathione disulfide + 2 H2O (R00274, EC 1.11.1.9). Catalysed by glutathione peroxidase: F7984_09250, F7984_11115.
Nitroalkane <=> Nitrite. Ethylnitronate + Oxygen + Reduced FMN <=> Acetaldehyde + Nitrite + FMN + H2O (R00025, EC 1.13.12.16). Catalysed by nitronate monooxygenase: F7984_08415, F7984_09680.
Peptide <=> L-Proline. Peptide + H2O <=> L-Proline + Peptide (R00135, EC 3.4.11.5). Catalysed by proline iminopeptidase: F7984_01770, F7984_04290, F7984_14685.
4-Hydroxy-2-oxoglutarate <=> Glyoxylate. 4-Hydroxy-2-oxoglutarate <=> Pyruvate + Glyoxylate (R00470, EC 4.1.3.42). Catalysed by 2-dehydro-3-deoxyphosphogluconate aldolase / (4S)-4-hydroxy-2-oxoglutarate aldolase: eda, F7984_16970.
L-Asparagine <=> L-Aspartate. L-Asparagine + H2O <=> L-Aspartate + Ammonia (R00485, EC 3.5.1.1). Catalysed by L-asparaginase: F7984_11600.
L-Asparagine <=> L-Aspartate. ATP + L-Aspartate + L-Glutamine + H2O <=> AMP + Diphosphate + L-Asparagine + L-Glutamate (R00578, EC 6.3.5.4). Catalysed by asparagine synthase (glutamine-hydrolysing): asnB (F7984_04585), asnB (F7984_15650).
ITP <=> IDP. ITP + H2O <=> IDP + Orthophosphate (R00719, EC 3.6.1.73). Catalysed by inosine/xanthosine triphosphatase: F7984_15485.
ITP <=> IMP. ITP + H2O <=> IMP + Diphosphate (R00720, EC 3.6.1.66). Catalysed by XTP/dITP diphosphohydrolase: F7984_14840.
ITP <=> IDP. ATP + IDP <=> ADP + ITP (R00722, EC 2.7.4.6). Catalysed by nucleoside-diphosphate kinase: F7984_11495.
Ethanol <=> Acetaldehyde. Ethanol + NAD+ <=> Acetaldehyde + NADH + H+ (R00754, EC 1.1.1.1). Catalysed by S-(hydroxymethyl)glutathione dehydrogenase / alcohol dehydrogenase: F7984_03005; acetaldehyde dehydrogenase / alcohol dehydrogenase: adhE; alcohol dehydrogenase, propanol-preferring: adhP.
D-Ribose <=> D-Ribose 5-phosphate. ATP + D-Ribose <=> ADP + D-Ribose 5-phosphate (R01051, EC 2.7.1.15). Catalysed by ribokinase: rbsK (F7984_00970), rbsK (F7984_02535).
ADP-ribose <=> D-Ribose 5-phosphate. ADP-ribose + H2O <=> AMP + D-Ribose 5-phosphate (R01054, EC 3.6.1.13, 3.6.1.-). Catalysed by ADP-ribose diphosphatase: F7984_11890.
Butanal <=> Butanoyl-CoA. Butanal + CoA + NAD+ <=> Butanoyl-CoA + NADH + H+ (R01172, EC 1.2.1.10, 1.2.1.87). Catalysed by acetaldehyde dehydrogenase / alcohol dehydrogenase: adhE; acetaldehyde dehydrogenase: F7984_08680; acetaldehyde/propanal dehydrogenase: F7984_12030.
O-Acetyl-L-homoserine <=> L-Homocysteine. O-Acetyl-L-homoserine + Hydrogen sulfide <=> L-Homocysteine + Acetate (R01287, EC 2.5.1.49). Catalysed by O-acetylhomoserine (thiol)-lyase: F7984_16520.
2-Oxosuccinamate <=> Oxaloacetate. 2-Oxosuccinamate + H2O <=> Oxaloacetate + Ammonia (R00348, EC 3.5.1.3). Catalysed by omega-amidase: F7984_18540.
Acyl-[acyl-carrier protein] <=> trans-2,3-Dehydroacyl-[acyl-carrier protein]. Acyl-[acyl-carrier protein] + NADP+ <=> trans-2,3-Dehydroacyl-[acyl-carrier protein] + NADPH + H+ (R01404, EC 1.3.1.10). Catalysed by enoyl-[acyl-carrier protein] reductase I: fabI.
5-Methylcytosine <=> Thymine. 5-Methylcytosine + H2O <=> Thymine + Ammonia (R01411, EC 3.5.4.1). Catalysed by cytosine/creatinine deaminase: codA.
1,4-beta-D-Xylan <=> D-Xylose. D-Xylose + 1,4-beta-D-Xylan <=> 1,4-beta-D-Xylan + H2O (R01433, EC 3.2.1.37). Catalysed by xylan 1,4-beta-xylosidase: F7984_02055, F7984_08185, F7984_16840.
D-Xylose <=> D-Xylonolactone. D-Xylose + NAD+ <=> D-Xylonolactone + NADH + H+ (R01429, EC 1.1.1.121, 1.1.1.175). Catalysed by D-xylose 1-dehydrogenase (NADP+, D-xylono-1,5-lactone-forming): F7984_07275.
D-Xylose <=> D-Xylonolactone. D-Xylose + NADP+ <=> D-Xylonolactone + NADPH + H+ (R01430, EC 1.1.1.179). Catalysed by D-xylose 1-dehydrogenase (NADP+, D-xylono-1,5-lactone-forming): F7984_07275.
D-Xylose <=> D-Xylulose (R01432, EC 5.3.1.5). Catalysed by xylose isomerase: xylA.
Cob(I)alamin <=> Cobamide coenzyme. ATP + Cob(I)alamin <=> Triphosphate + Cobamide coenzyme (R01492, EC 2.5.1.17). Catalysed by cob(I)alamin adenosyltransferase: F7984_03120, F7984_08060.
Deoxycytidine <=> dCMP. dCMP + H2O <=> Deoxycytidine + Orthophosphate (R01664, EC 3.1.3.5). Catalysed by 2',3'-cyclic-nucleotide 2'-phosphodiesterase / 3'-nucleotidase / 5'-nucleotidase: F7984_18625.
Deoxycytidine <=> dCMP. ATP + Deoxycytidine <=> ADP + dCMP (R01666, EC 2.7.1.74). Catalysed by deoxyadenosine/deoxycytidine kinase: F7984_00085.
(R)-S-Lactoylglutathione <=> (R)-Lactate. (R)-S-Lactoylglutathione + H2O <=> Glutathione + (R)-Lactate (R01736, EC 3.1.2.6). Catalysed by hydroxyacylglutathione hydrolase: F7984_13530.
O-Acetyl-L-homoserine <=> L-Homoserine. Acetyl-CoA + L-Homoserine <=> CoA + O-Acetyl-L-homoserine (R01776, EC 2.3.1.31). Catalysed by homoserine O-succinyltransferase/O-acetyltransferase: metA.
O-Acetyl-L-homoserine <=> L-Homocysteine. O-Acetyl-L-homoserine + Thiosulfate + Thioredoxin + H+ <=> L-Homocysteine + Sulfite + Thioredoxin disulfide + Acetate (R02026). Catalysed by cystathionine gamma-synthase: F7984_12990; O-acetylhomoserine (thiol)-lyase: F7984_16520.
Imidazole-4-acetaldehyde <=> Imidazole-4-acetate. Imidazole-4-acetaldehyde + NAD+ + H2O <=> Imidazole-4-acetate + NADH + H+ (R04065, EC 1.2.1.3). Catalysed by aldehyde dehydrogenase (NAD+): F7984_07745, F7984_10235.
(S)-Lactaldehyde <=> Methylglyoxal. (S)-Lactaldehyde + NADP+ <=> Methylglyoxal + NADPH + H+ (R02260, EC 1.1.1.283). Catalysed by methylglyoxal/glyoxal reductase: F7984_16975.
Nicotinamide-beta-riboside <=> Nicotinamide. Nicotinamide-beta-riboside + Orthophosphate <=> Nicotinamide + alpha-D-Ribose 1-phosphate (R02294, EC 2.4.2.1). Catalysed by purine-nucleoside phosphorylase: F7984_11850; purine-nucleoside phosphorylase: deoD.
Nicotinamide-beta-riboside <=> Nicotinamide D-ribonucleotide. Nicotinamide D-ribonucleotide + H2O <=> Nicotinamide-beta-riboside + Orthophosphate (R02323, EC 3.1.3.5). Catalysed by 2',3'-cyclic-nucleotide 2'-phosphodiesterase / 3'-nucleotidase / 5'-nucleotidase: F7984_18625.
Nicotinamide D-ribonucleotide <=> NAD+. ATP + Nicotinamide D-ribonucleotide <=> Diphosphate + NAD+ (R00137, EC 2.7.7.1, 2.7.7.18). Catalysed by nicotinate-nucleotide adenylyltransferase: F7984_13985; HTH-type transcriptional regulator, transcriptional repressor of NAD biosynthesis genes: F7984_05580.
Nicotinamide-beta-riboside <=> Nicotinamide D-ribonucleotide. ATP + Nicotinamide-beta-riboside <=> ADP + Nicotinamide D-ribonucleotide (R02324, EC 2.7.1.22). Catalysed by HTH-type transcriptional regulator, transcriptional repressor of NAD biosynthesis genes: F7984_05580.
Deoxycytidine <=> Deoxyuridine. Deoxycytidine + H2O <=> Deoxyuridine + Ammonia (R02485, EC 3.5.4.5). Catalysed by cytidine deaminase: F7984_03680, F7984_18490.
Deoxyuridine <=> dUMP. ATP + Deoxyuridine <=> ADP + dUMP (R02099, EC 2.7.1.21). Catalysed by thymidine kinase: F7984_18120.
Deoxyuridine <=> dUMP. dUMP + H2O <=> Deoxyuridine + Orthophosphate (R02102, EC 3.1.3.5). Catalysed by 2',3'-cyclic-nucleotide 2'-phosphodiesterase / 3'-nucleotidase / 5'-nucleotidase: F7984_18625.
Deoxyuridine <=> Uracil. Deoxyuridine + Orthophosphate <=> Uracil + 2-Deoxy-D-ribose 1-phosphate (R02484, EC 2.4.2.2, 2.4.2.1). Catalysed by pyrimidine-nucleoside phosphorylase: F7984_18500; purine-nucleoside phosphorylase: F7984_11850; purine-nucleoside phosphorylase: deoD.
(R)-S-Lactoylglutathione <=> Methylglyoxal. (R)-S-Lactoylglutathione <=> Glutathione + Methylglyoxal (R02530, EC 4.4.1.5). Catalysed by lactoylglutathione lyase: F7984_05550, F7984_12470.
beta-D-Fructose 6-phosphate <=> alpha-D-Glucose 6-phosphate. alpha-D-Glucose 6-phosphate <=> beta-D-Fructose 6-phosphate (R02740, EC 5.3.1.9). Catalysed by glucose-6-phosphate isomerase: F7984_16145.
2-Deoxy-D-ribose 1-phosphate <=> 2-Deoxy-D-ribose 5-phosphate (R02749, EC 5.4.2.7). Catalysed by phosphopentomutase: deoB.
2-Deoxy-D-ribose 5-phosphate <=> D-Glyceraldehyde 3-phosphate. 2-Deoxy-D-ribose 5-phosphate <=> D-Glyceraldehyde 3-phosphate + Acetaldehyde (R01066, EC 4.1.2.4). Catalysed by deoxyribose-phosphate aldolase: deoC (F7984_18495).
2-Deoxy-D-ribose 5-phosphate <=> Deoxyribose. 2-Deoxy-D-ribose 5-phosphate + ADP <=> Deoxyribose + ATP (R02750, EC 2.7.1.15, 2.7.1.229). Catalysed by ribokinase: rbsK.
3-Oxoacyl-[acyl-carrier protein] <=> (3R)-3-Hydroxyacyl-[acyl-carrier protein]. (3R)-3-Hydroxyacyl-[acyl-carrier protein] + NADP+ <=> 3-Oxoacyl-[acyl-carrier protein] + NADPH + H+ (R02767, EC 1.1.1.100). Catalysed by 3-oxoacyl-[acyl-carrier protein] reductase: F7984_04240, fabG, F7984_07180, F7984_07370, F7984_10110, F7984_10815, F7984_11995.
(3R)-3-Hydroxyacyl-[acyl-carrier protein] <=> trans-2,3-Dehydroacyl-[acyl-carrier protein]. (3R)-3-Hydroxyacyl-[acyl-carrier protein] <=> trans-2,3-Dehydroacyl-[acyl-carrier protein] + H2O (R10208, EC 4.2.1.59). Catalysed by 3-hydroxyacyl-[acyl-carrier-protein] dehydratase: fabZ.
UDP-N-acetylmuramoyl-L-alanine <=> UDP-N-acetylmuramoyl-L-alanyl-D-glutamate. ATP + UDP-N-acetylmuramoyl-L-alanine + D-Glutamate <=> ADP + Orthophosphate + UDP-N-acetylmuramoyl-L-alanyl-D-glutamate (R02783, EC 6.3.2.9). Catalysed by UDP-N-acetylmuramoylalanine--D-glutamate ligase: F7984_06360.
UDP-N-acetylmuramoyl-L-alanyl-gamma-D-glutamyl-L-lysine <=> UDPMurNAc(oyl-L-Ala-D-gamma-Glu-L-Lys-D-Ala-D-Ala). ATP + UDP-N-acetylmuramoyl-L-alanyl-gamma-D-glutamyl-L-lysine + D-Alanyl-D-alanine <=> ADP + Orthophosphate + UDPMurNAc(oyl-L-Ala-D-gamma-Glu-L-Lys-D-Ala-D-Ala) (R04573, EC 6.3.2.10). Catalysed by UDP-N-acetylmuramoyl-tripeptide--D-alanyl-D-alanine ligase: F7984_01225.
UDPMurNAc(oyl-L-Ala-D-gamma-Glu-L-Lys-D-Ala-D-Ala) <=> MurAc(oyl-L-Ala-D-gamma-Glu-L-Lys-D-Ala-D-Ala)-diphospho-undecaprenol. UDPMurNAc(oyl-L-Ala-D-gamma-Glu-L-Lys-D-Ala-D-Ala) + di-trans,poly-cis-Undecaprenyl phosphate <=> UMP + MurAc(oyl-L-Ala-D-gamma-Glu-L-Lys-D-Ala-D-Ala)-diphospho-undecaprenol (R05629, EC 2.7.8.13). Catalysed by phospho-N-acetylmuramoyl-pentapeptide-transferase: F7984_06355.
MurAc(oyl-L-Ala-D-gamma-Glu-L-Lys-D-Ala-D-Ala)-diphospho-undecaprenol <=> Undecaprenyl-diphospho-N-acetylmuramoyl-(N-acetylglucosamine)-L-alanyl-gamma-D-glutamyl-L-lysyl-D-alanyl-D-alanine. MurAc(oyl-L-Ala-D-gamma-Glu-L-Lys-D-Ala-D-Ala)-diphospho-undecaprenol + UDP-N-acetyl-alpha-D-glucosamine <=> Undecaprenyl-diphospho-N-acetylmuramoyl-(N-acetylglucosamine)-L-alanyl-gamma-D-glutamyl-L-lysyl-D-alanyl-D-alanine + UDP (R05662, EC 2.4.1.227). Catalysed by UDP-N-acetylglucosamine--N-acetylmuramyl-(pentapeptide) pyrophosphoryl-undecaprenol N-acetylglucosamine transferase: murG, F7984_08035.
XTP <=> Xanthosine 5'-phosphate. XTP + H2O <=> Xanthosine 5'-phosphate + Diphosphate (R02720, EC 3.6.1.66). Catalysed by XTP/dITP diphosphohydrolase: F7984_14840.
Pantetheine <=> Pantetheine 4'-phosphate. ATP + Pantetheine <=> ADP + Pantetheine 4'-phosphate (R02971, EC 2.7.1.33). Catalysed by type I pantothenate kinase: F7984_07870; type III pantothenate kinase: F7984_00375.
Reduced coenzyme F420 <=> Coenzyme F420. Coenzyme F420 + Hydrogen <=> Reduced coenzyme F420 (R03025, EC 1.12.98.1). Catalysed by coenzyme F420 hydrogenase subunit beta: F7984_17650.
3-Mercaptolactate <=> Mercaptopyruvate. 3-Mercaptolactate + NAD+ <=> Mercaptopyruvate + NADH + H+ (R03104, EC 1.1.1.27). Catalysed by L-lactate dehydrogenase: F7984_08450, F7984_13575.
UDP-N-acetylmuramoyl-L-alanine <=> UDP-N-acetylmuramate. ATP + UDP-N-acetylmuramate + L-Alanine <=> ADP + Orthophosphate + UDP-N-acetylmuramoyl-L-alanine (R03193, EC 6.3.2.8). Catalysed by UDP-N-acetylmuramate--alanine ligase: F7984_15450.
O-Acetyl-L-homoserine <=> L-Cystathionine. O-Acetyl-L-homoserine + L-Cysteine <=> L-Cystathionine + Acetate (R03217, EC 2.5.1.48). Catalysed by cystathionine gamma-synthase: F7984_12990.
4-Trimethylammoniobutanal <=> 4-Trimethylammoniobutanoate. 4-Trimethylammoniobutanal + NAD+ + H2O <=> 4-Trimethylammoniobutanoate + NADH + H+ (R03283, EC 1.2.1.3). Catalysed by aldehyde dehydrogenase (NAD+): F7984_07745, F7984_10235.
3-Hydroxyphenylacetate <=> 3,4-Dihydroxyphenylacetate. 3-Hydroxyphenylacetate + Oxygen + NADH + H+ <=> 3,4-Dihydroxyphenylacetate + NAD+ + H2O (R03299, EC 1.14.14.9). Catalysed by 4-hydroxyphenylacetate 3-monooxygenase: hpaB.
2',3'-Cyclic AMP <=> 3'-AMP. 2',3'-Cyclic AMP + H2O <=> 3'-AMP (R03537, EC 3.1.4.16). Catalysed by 2',3'-cyclic-nucleotide 2'-phosphodiesterase / 3'-nucleotidase / 5'-nucleotidase: F7984_18625; 2',3'-cyclic-nucleotide 2'-phosphodiesterase: F7984_07215.
3'-AMP <=> Adenosine. 3'-AMP + H2O <=> Adenosine + Orthophosphate (R01562, EC 3.1.3.6). Catalysed by 2',3'-cyclic-nucleotide 2'-phosphodiesterase / 3'-nucleotidase / 5'-nucleotidase: F7984_18625.
2',3'-Cyclic UMP <=> 3'-UMP. 2',3'-Cyclic UMP + H2O <=> 3'-UMP (R03538, EC 3.1.4.16). Catalysed by 2',3'-cyclic-nucleotide 2'-phosphodiesterase / 3'-nucleotidase / 5'-nucleotidase: F7984_18625; 2',3'-cyclic-nucleotide 2'-phosphodiesterase: F7984_07215.
3'-UMP <=> Uridine. 3'-UMP + H2O <=> Uridine + Orthophosphate (R01877, EC 3.1.3.6). Catalysed by 2',3'-cyclic-nucleotide 2'-phosphodiesterase / 3'-nucleotidase / 5'-nucleotidase: F7984_18625.
Carbamate <=> Carbamoyl phosphate. ATP + Carbamate <=> ADP + Carbamoyl phosphate (R01395, EC 2.7.2.2, 6.3.5.5). Catalysed by carbamate kinase: arcC; carbamoyl-phosphate synthase large subunit: carB; carbamoyl-phosphate synthase small subunit: carA.
D-Allose 6-phosphate <=> D-Allulose 6-phosphate (R09030, EC 5.3.1.6). Catalysed by ribose 5-phosphate isomerase B: rpiB.
L-Selenocysteine <=> L-Alanine + Hydrogen selenide. L-Selenocysteine + Reduced acceptor <=> Hydrogen selenide + L-Alanine + Acceptor (R03599, EC 4.4.1.16). Catalysed by cysteine desulfurase / selenocysteine lyase: F7984_16490.
Glutaminyl-tRNA <=> L-Glutamine. ATP + L-Glutamine + tRNA(Gln) <=> AMP + Diphosphate + Glutaminyl-tRNA (R03652, EC 6.1.1.18). Catalysed by glutaminyl-tRNA synthetase: F7984_18435.
Glutaminyl-tRNA <=> L-Glutamyl-tRNA(Gln). Glutaminyl-tRNA + L-Glutamate + Orthophosphate + ADP <=> L-Glutamyl-tRNA(Gln) + L-Glutamine + ATP + H2O (R03905, EC 6.3.5.7). Catalysed by aspartyl-tRNA(Asn)/glutamyl-tRNA(Gln) amidotransferase subunit A: gatA (F7984_01955); aspartyl-tRNA(Asn)/glutamyl-tRNA(Gln) amidotransferase subunit B: gatB (F7984_01960); aspartyl-tRNA(Asn)/glutamyl-tRNA(Gln) amidotransferase subunit C: gatC (F7984_01950).
L-Glutamyl-tRNA(Gln) <=> L-Glutamate. ATP + L-Glutamate + tRNA(Gln) <=> AMP + Diphosphate + L-Glutamyl-tRNA(Gln) (R03651, EC 6.1.1.24). Catalysed by nondiscriminating glutamyl-tRNA synthetase: F7984_00525.
2',3'-Cyclic CMP <=> 3'-CMP. 2',3'-Cyclic CMP + H2O <=> 3'-CMP (R03929, EC 3.1.4.16). Catalysed by 2',3'-cyclic-nucleotide 2'-phosphodiesterase / 3'-nucleotidase / 5'-nucleotidase: F7984_18625; 2',3'-cyclic-nucleotide 2'-phosphodiesterase: F7984_07215.
3'-CMP <=> Cytidine. 3'-CMP + H2O <=> Cytidine + Orthophosphate (R02370, EC 3.1.3.6). Catalysed by 2',3'-cyclic-nucleotide 2'-phosphodiesterase / 3'-nucleotidase / 5'-nucleotidase: F7984_18625.
Globoside <=> alpha-D-Galactosyl-(1->4)-beta-D-galactosyl-(1->4)-beta-D-glucosyl-(1<->1)-ceramide. alpha-D-Galactosyl-(1->4)-beta-D-galactosyl-(1->4)-beta-D-glucosyl-(1<->1)-ceramide + N-Acetyl-D-galactosamine <=> Globoside + H2O (R04184, EC 3.2.1.52). Catalysed by hexosaminidase: F7984_09600, F7984_10445.
alpha-D-Galactosyl-(1->4)-beta-D-galactosyl-(1->4)-beta-D-glucosyl-(1<->1)-ceramide <=> Lactosylceramide. alpha-D-Galactosyl-(1->4)-beta-D-galactosyl-(1->4)-beta-D-glucosyl-(1<->1)-ceramide + H2O <=> D-Galactose + Lactosylceramide (R03618, EC 3.2.1.22). Catalysed by alpha-galactosidase: F7984_12365; alpha-galactosidase: F7984_12625, F7984_16645.
2-Methylbut-2-enoyl-CoA <=> (S)-2-Methylbutanoyl-CoA. (S)-2-Methylbutanoyl-CoA + Acceptor <=> 2-Methylbut-2-enoyl-CoA + Reduced acceptor (R03172, EC 1.3.8.1, 1.3.8.7). Catalysed by butyryl-CoA dehydrogenase: F7984_18180; acyl-CoA dehydrogenase: F7984_02795, F7984_07365, F7984_10090, F7984_10170, F7984_10185, F7984_10210, F7984_16030.
N-Acetyl-D-galactosaminyl-(N-acetylneuraminyl)-D-galactosyl-D-glucosylceramide <=> GM3. N-Acetyl-D-galactosaminyl-(N-acetylneuraminyl)-D-galactosyl-D-glucosylceramide + H2O <=> GM3 + N-Acetyl-D-galactosamine (R04586, EC 3.2.1.52). Catalysed by hexosaminidase: F7984_09600, F7984_10445.
Phenylpropanoate <=> trans-Cinnamate. Phenylpropanoate + NAD+ <=> trans-Cinnamate + NADH + H+ (R02252, EC 1.3.1.31). Catalysed by 2-enoate reductase: F7984_10440.
5-Hydroxyindoleacetaldehyde <=> 5-Hydroxyindoleacetate. 5-Hydroxyindoleacetaldehyde + NAD+ + H2O <=> 5-Hydroxyindoleacetate + H+ + NADH (R04903, EC 1.2.1.3). Catalysed by aldehyde dehydrogenase (NAD+): F7984_07745, F7984_10235.
L-Selenocysteine <=> L-Selenocystathionine. O-Phosphorylhomoserine + L-Selenocysteine <=> L-Selenocystathionine + Orthophosphate (R04944, EC 2.5.1.48). Catalysed by cystathionine gamma-synthase: F7984_12990.
L-Selenocystathionine <=> Selenohomocysteine. L-Selenocystathionine + H2O <=> Selenohomocysteine + Ammonia + Pyruvate (R04941, EC 4.4.1.13). Catalysed by cysteine-S-conjugate beta-lyase: F7984_16190.
Selenohomocysteine <=> L-Selenomethionine. Selenohomocysteine + 5-Methyltetrahydropteroyltri-L-glutamate <=> L-Selenomethionine + Tetrahydropteroyltri-L-glutamate (R09365, EC 2.1.1.13). Catalysed by 5-methyltetrahydrofolate--homocysteine methyltransferase: metH; methionine synthase / methylenetetrahydrofolate reductase (NADH): F7984_10760.
L-Selenomethionine <=> Methaneselenol. L-Selenomethionine + H2O <=> Methaneselenol + Ammonia + 2-Oxobutanoate (R04770, EC 4.4.1.11). Catalysed by methionine-gamma-lyase: megL.
L-Selenomethionine <=> Selenomethionyl-tRNA(Met). ATP + L-Selenomethionine + tRNA(Met) <=> AMP + Diphosphate + Selenomethionyl-tRNA(Met) (R04773, EC 6.1.1.10). Catalysed by methionyl-tRNA synthetase: metG (F7984_00210).
L-Selenocysteine <=> L-Selenocystathionine. O-Succinyl-L-homoserine + L-Selenocysteine <=> L-Selenocystathionine + Succinate (R04946, EC 2.5.1.48). Catalysed by cystathionine gamma-synthase: F7984_12990.
GA2 <=> Lactosylceramide. GA2 + H2O <=> Lactosylceramide + N-Acetyl-D-galactosamine (R03492, EC 3.2.1.52). Catalysed by hexosaminidase: F7984_09600, F7984_10445.
2',3'-Cyclic GMP <=> Guanosine 3'-phosphate. 2',3'-Cyclic GMP + H2O <=> Guanosine 3'-phosphate (R05135, EC 3.1.4.16). Catalysed by 2',3'-cyclic-nucleotide 2'-phosphodiesterase / 3'-nucleotidase / 5'-nucleotidase: F7984_18625; 2',3'-cyclic-nucleotide 2'-phosphodiesterase: F7984_07215.
Guanosine 3'-phosphate <=> Guanosine. Guanosine 3'-phosphate + H2O <=> Guanosine + Orthophosphate (R02148, EC 3.1.3.6). Catalysed by 2',3'-cyclic-nucleotide 2'-phosphodiesterase / 3'-nucleotidase / 5'-nucleotidase: F7984_18625.
trans-3-Chloroacrylic acid <=> trans-3-Chloroallyl aldehyde. trans-3-Chloroallyl aldehyde + H2O <=> trans-3-Chloroacrylic acid + 2 H+ (R05237, EC 1.2.1.3). Catalysed by aldehyde dehydrogenase (NAD+): F7984_07745, F7984_10235.
trans-3-Chloroallyl aldehyde <=> trans-3-Chloro-2-propene-1-ol. trans-3-Chloro-2-propene-1-ol + NAD+ <=> trans-3-Chloroallyl aldehyde + NADH + H+ (R05233, EC 1.1.1.1). Catalysed by S-(hydroxymethyl)glutathione dehydrogenase / alcohol dehydrogenase: F7984_03005; acetaldehyde dehydrogenase / alcohol dehydrogenase: adhE; alcohol dehydrogenase, propanol-preferring: adhP.
cis-3-Chloroacrylic acid <=> cis-3-Chloroallyl aldehyde. cis-3-Chloroallyl aldehyde + H2O <=> cis-3-Chloroacrylic acid + 2 H+ (R05238, EC 1.2.1.3). Catalysed by aldehyde dehydrogenase (NAD+): F7984_07745, F7984_10235.
cis-3-Chloroallyl aldehyde <=> cis-3-Chloro-2-propene-1-ol. cis-3-Chloro-2-propene-1-ol + NAD+ <=> cis-3-Chloroallyl aldehyde + NADH + H+ (R05234, EC 1.1.1.1). Catalysed by S-(hydroxymethyl)glutathione dehydrogenase / alcohol dehydrogenase: F7984_03005; acetaldehyde dehydrogenase / alcohol dehydrogenase: adhE; alcohol dehydrogenase, propanol-preferring: adhP.
Chloroacetic acid <=> Chloroacetaldehyde. Chloroacetaldehyde + NAD+ + H2O <=> Chloroacetic acid + NADH + H+ (R05286, EC 1.2.1.3). Catalysed by aldehyde dehydrogenase (NAD+): F7984_07745, F7984_10235.
Adipyl-CoA <=> 5-Carboxy-2-pentenoyl-CoA. Adipyl-CoA + FAD <=> 5-Carboxy-2-pentenoyl-CoA + FADH2 (R06943, EC 1.3.99.-). Catalysed by acyl-CoA dehydrogenase: F7984_10165.
4-Chlorocatechol <=> 5-Chloro-2-hydroxymuconic semialdehyde. 4-Chlorocatechol + Oxygen <=> 5-Chloro-2-hydroxymuconic semialdehyde (R05406, EC 1.13.11.2). Catalysed by catechol 2,3-dioxygenase: F7984_12070; catechol 2,3-dioxygenase: F7984_16925.
(R)-Lipoate <=> Lipoyl-AMP. ATP + (R)-Lipoate <=> Diphosphate + Lipoyl-AMP (R07770, EC 6.3.1.20). Catalysed by lipoate---protein ligase: F7984_04200.
Linamarin <=> Acetone cyanohydrin. Linamarin + H2O <=> Acetone cyanohydrin + beta-D-Glucose (R10040, EC 3.2.1.21). Catalysed by beta-glucosidase: F7984_03645, F7984_09560, F7984_15050.
(S)-2-Aminobutanoate <=> 2-Oxobutanoate. (S)-2-Aminobutanoate + 2-Oxoglutarate <=> 2-Oxobutanoate + L-Glutamate (R10991, EC 2.6.1.42). Catalysed by branched-chain amino acid aminotransferase: F7984_09975.
(S)-2-Aminobutanoate <=> gamma-L-Glutamyl-L-2-aminobutyrate. ATP + L-Glutamate + (S)-2-Aminobutanoate <=> ADP + Orthophosphate + gamma-L-Glutamyl-L-2-aminobutyrate (R10993, EC 6.3.2.2). Catalysed by glutamate---cysteine ligase: gshAB.
(R)-Lipoate <=> Enzyme N6-(lipoyl)lysine. ATP + (R)-Lipoate + [Lipoyl-carrier protein]-L-lysine <=> Protein N6-(lipoyl)lysine + AMP + Diphosphate (R11143, EC 6.3.1.20). Catalysed by lipoate---protein ligase: F7984_04200.
Isomaltose <=> D-Glucose. Isomaltose + H2O <=> alpha-D-Glucose + D-Glucose (R01718, EC 3.2.1.10). Catalysed by oligo-1,6-glucosidase: F7984_02650, F7984_03495.
Acyl-[acyl-carrier protein] <=> Acyl phosphate. Acyl-[acyl-carrier protein] + Orthophosphate <=> Acyl phosphate + Acyl-carrier protein (R12240, EC 2.3.1.274). Catalysed by phosphate acyltransferase: plsX (F7984_06640).
(R)-Lipoate <=> Lipoylprotein. ATP + (R)-Lipoate + Glycine cleavage system H <=> Lipoylprotein + AMP + Diphosphate (R12433, EC 6.3.1.20). Catalysed by lipoate---protein ligase: F7984_04200.
Dihydrolipoate <=> Dihydrolipoyl-AMP. ATP + Dihydrolipoate <=> Dihydrolipoyl-AMP + Diphosphate (R12434). Catalysed by lipoate---protein ligase: F7984_04200.
Daidzin <=> Daidzein. Daidzin + H2O <=> Daidzein + beta-D-Glucose (R13051, EC 3.2.1.21). Catalysed by beta-glucosidase: F7984_03645, F7984_09560, F7984_15050.
Acyl-[acyl-carrier protein] + Malonyl-[acyl-carrier protein] <=> 3-Oxoacyl-[acyl-carrier protein] + CO2 + Acyl-carrier protein (R02768, EC 2.3.1.179). Catalysed by 3-oxoacyl-[acyl-carrier-protein] synthase II: fabF, F7984_10685.

Other genes on the map
atpB (F7984_18035): F0F1 ATP synthase subunit [K02108]
atpF (F7984_18025): F0F1 ATP synthase subunit [K02109]
atpE (F7984_18030): F0F1 ATP synthase subunit [K02110]
atpA (F7984_18015): F0F1 ATP synthase subunit alpha [K02111; EC 7.1.2.2, 7.2.2.1]
atpD (F7984_18005): F0F1 ATP synthase subunit beta [K02112; EC 7.1.2.2, 7.2.2.1]
F7984_18020: F0F1 ATP synthase subunit delta [K02113]
F7984_18000: F0F1 ATP synthase subunit epsilon [K02114]
F7984_18010: F0F1 ATP synthase subunit gamma [K02115]
ctaD (F7984_06190): cytochrome c oxidase subunit I [K02274; EC 7.1.1.9]
F7984_11230: b(o/a)3-type cytochrome-c oxidase subunit 1 [K02274; EC 7.1.1.9]
coxB (F7984_06185): cytochrome c oxidase subunit II [K02275; EC 7.1.1.9]
F7984_11225: cytochrome B5 [K02275; EC 7.1.1.9]
F7984_06195: cytochrome (ubi)quinol oxidase subunit III [K02276; EC 7.1.1.9]
ctaF (F7984_06200): cytochrome c oxidase subunit IVB [K02277; EC 7.1.1.9]
F7984_07930: hypothetical protein [K02564; EC 3.5.99.6]
nagB (F7984_17155): glucosamine-6-phosphate deaminase [K02564; EC 3.5.99.6]
F7984_15380: penicillin-binding protein [K03693]
F7984_16225: hypothetical protein [K03814; EC 2.4.99.28]
F7984_02250: NAD(P)/FAD-dependent oxidoreductase [K03885; EC 1.6.5.9]
F7984_16340: NAD(P)/FAD-dependent oxidoreductase [K03885; EC 1.6.5.9]
F7984_11440: ubiquinol-cytochrome c reductase iron-sulfur subunit [K03886; EC 7.1.1.8]
F7984_11435: cytochrome b6 [K03887; EC 7.1.1.8]
F7984_00075: D-alanyl-D-alanine carboxypeptidase [K07258; EC 3.4.16.4]
F7984_11710: D-alanyl-D-alanine carboxypeptidase [K07258; EC 3.4.16.4]
F7984_11845: D-alanyl-D-alanine carboxypeptidase [K07258; EC 3.4.16.4]
dacB (F7984_07670): D-alanyl-D-alanine carboxypeptidase/D-alanyl-D-alanine-endopeptidase [K07259; EC 3.4.16.4, 3.4.21.-]
F7984_10845: M15 family metallopeptidase [K07260; EC 3.4.17.14]
F7984_06340: penicillin-binding protein [K08724]
F7984_03870: pyridoxal phosphate-dependent aminotransferase [K08969; EC 2.6.1.117]
F7984_03990: PBP1A family penicillin-binding protein [K12555; EC 2.4.99.28, 3.4.16.4]
F7984_02865: DoxX family membrane protein [K16937; EC 1.8.5.2]
F7984_18230: penicillin-binding protein [K21464; EC 2.4.99.28, 3.4.16.4]
F7984_13645: penicillin-binding protein 2 [K21465]
F7984_16105: penicillin-binding protein [K21465]

Modules complete in this genome
Valine/isoleucine biosynthesis, pyruvate => valine / 2-oxobutanoate => isoleucine (M00019)
Serine biosynthesis, glycerate-3P => serine (M00020)
Cysteine biosynthesis, serine => cysteine (M00021)
Shikimate pathway, phosphoenolpyruvate + erythrose-4P => chorismate (M00022)
Tryptophan biosynthesis, chorismate => tryptophan (M00023)
Tetrahydrofolate biosynthesis, GTP => THF (M00126)
Histidine biosynthesis, PRPP => histidine (M00026)
Ornithine biosynthesis, glutamate => ornithine (M00028)
De novo purine biosynthesis, PRPP + glutamine => IMP (M00048)
Adenine ribonucleotide biosynthesis, IMP => ADP,ATP (M00049)
Guanine ribonucleotide biosynthesis, IMP => GDP,GTP (M00050)
Pyrimidine ribonucleotide biosynthesis, UMP => UDP/UTP,CDP/CTP (M00052)
Deoxyribonucleotide biosynthesis, ADP/GDP/CDP/UDP => dATP/dGTP/dCTP/dUTP (M00053)
beta-Oxidation, acyl-CoA synthesis (M00086)
Polyamine biosynthesis, arginine => agmatine => putrescine => spermidine (M00133)
C1-unit interconversion, prokaryotes (M00140)
Citrate cycle, first carbon oxidation, oxaloacetate => 2-oxoglutarate (M00010)
Citrate cycle, second carbon oxidation, 2-oxoglutarate => oxaloacetate (M00011)
Glyoxylate cycle (M00012)
Glycolysis, core module involving three-carbon compounds (M00002)
Gluconeogenesis, oxaloacetate => fructose-6P (M00003)
Pentose phosphate pathway (Pentose phosphate cycle) (M00004)
PRPP biosynthesis, ribose-5P => PRPP (M00005)
Pentose phosphate pathway, oxidative phase, glucose-6P => ribulose-5P (M00006)
Glycolysis (Embden-Meyerhof pathway), glucose => pyruvate (M00001)
Menaquinone biosynthesis, chorismate (+ polyprenyl-PP) => menaquinol (M00116)
Pantothenate biosynthesis, valine/L-aspartate => pantothenate (M00119)
Lysine biosynthesis, acetyl-DAP pathway, aspartate => lysine (M00525)
Pentose phosphate pathway, non-oxidative phase, fructose-6P => ribose-5P (M00007)
Citrate cycle (TCA cycle, Krebs cycle) (M00009)
Methionine biosynthesis, aspartate => homoserine => methionine (M00017)
Threonine biosynthesis, aspartate => homoserine => threonine (M00018)
Coenzyme A biosynthesis, pantothenate => CoA (M00120)
Cytochrome bc1 complex respiratory unit (M00151)
Cytochrome c oxidase, prokaryotes (M00155)
UDP-Glc biosynthesis, Glc => UDP-Glc (M00549)
Glycine cleavage system (M00621)
Galactose degradation, Leloir pathway, galactose => alpha-D-glucose-1P (M00632)
Cytochrome aa3-600 menaquinol oxidase (M00416)
UDP-Gal biosynthesis, Gal => UDP-Gal (M00554)
Isoleucine biosynthesis, threonine => 2-oxobutanoate => isoleucine (M00570)
Galacturonate degradation, bacteria, galacturonate => pyruvate + glyceraldehyde-3P (M00631)
Catechol meta-cleavage, catechol => acetyl-CoA / 4-methylcatechol => propanoyl-CoA (M00569)
F-type ATPase, prokaryotes and chloroplasts (M00157)
Phosphate acetyltransferase-acetate kinase pathway, acetyl-CoA => acetate (M00579)
Leucine biosynthesis, 2-oxoisovalerate => 2-oxoisocaproate (M00432)
Fatty acid biosynthesis, initiation (M00082)
Fatty acid biosynthesis, elongation (M00083)
CAM (Crassulacean acid metabolism), dark (M00168)
Pyruvate oxidation, pyruvate => acetyl-CoA (M00307)
beta-Oxidation (M00087)
Phosphatidylethanolamine (PE) biosynthesis, PA => PS => PE (M00093)
Arginine biosynthesis, ornithine => arginine (M00844)
dTDP-L-Rha biosynthesis, Glc-1P => dTDP-L-Rha (M00793)
Glycogen biosynthesis, glucose-1P => glycogen/starch (M00854)
Molybdenum cofactor biosynthesis, GTP => molybdenum cofactor (M00880)
Pyrimidine deoxyribonucleotide biosynthesis, UDP => dTTP (M00938)
UDP-L-FucNAc biosynthesis, UDP-GlcNAc => UDP-L-FucNAc (M00923)
Proline degradation, proline => glutamate (M00970)
Proline metabolism (M00972)
Heme biosynthesis, bacteria, glutamyl-tRNA => coproporphyrin III => heme (M00926)
UDP-GlcNAc biosynthesis, prokaryotes, Fru-6P => UDP-GlcNAc (M00909)
UDP-MurNAc biosynthesis, Fru-6P => UDP-MurNAc (M00995)
UDP-D-FucNAc4N biosynthesis, UDP-GlcNAc => UDP-D-FucNAc4N (M01037)
